Path2Models BMID000000142584: Atrazine degradation
Organism: Raoultella ornithinolytica B6
3 reactions and 4 genes.
The model assigns no subsystems; reactions are grouped by the KEGG pathway of their KEGG reaction, so a group may be only a fragment of its pathway. Arrows are two-way because the pipeline did not curate directions.

reaction | equation | compartment | EC | gene rule | PMID
Urea amidohydrolase | 2 H(+) + urea + H2O <-> CO(2) + 2 NH4(+) | intracellular | 3.5.1.5 | RORB6_21965 or RORB6_21970 or RORB6_21980 | -
4-(ethylamino)-2-hydroxy-6-(isopropylamino)-1,3,5-triazine ethylaminohydrolase | H2O + 4-amino-6-chloro-1,3,5-triazin-2-ol <-> 2 H(+) + ammelide + Cl(-) | intracellular | 3.5.99.3 | RORB6_03570 | -
4-(Ethylamino)-2-hydroxy-6-(isopropylamino)-1,3,5-triazine ethylaminohydrolase | H(+) + 4-ethylamino-6-isopropylamino-1,3,5-triazin-2-ol + H2O <-> N-isopropylammelide + ethylamine | intracellular | 3.5.99.3 | RORB6_03570 | -